Cardiolipin Biosynthesis CL(15:0/i-17:0/23:0/24:0) (SMP0223231)

Organism: Homo sapiens
Category: Metabolic

Description:
Cardiolipin (CL) is an important component of the inner mitochondrial membrane where it constitutes about 20% of the total lipid composition. It is essential for the optimal function of numerous enzymes that are involved in mitochondrial energy metabolism (Wikipedia). Cardiolipin biosynthesis occurs mainly in the mitochondria, but there also exists an alternative synthesis route for CDP-diacylglycerol that takes place in the endoplasmic reticulum. This second route may supplement this pathway. All membrane-localized enzymes are coloured dark green in the image. First, dihydroxyacetone phosphate (or glycerone phosphate) from glycolysis is used by the cytosolic enzyme glycerol-3-phosphate dehydrogenase [NAD(+)] to synthesize sn-glycerol 3-phosphate. Second, the mitochondrial outer membrane enzyme glycerol-3-phosphate acyltransferase esterifies an acyl-group to the sn-1 position of sn-glycerol 3-phosphate to form 1-acyl-sn-glycerol 3-phosphate (lysophosphatidic acid or LPA). Third, the enzyme 1-acyl-sn-glycerol-3-phosphate acyltransferase converts LPA into phosphatidic acid (PA or 1,2-diacyl-sn-glycerol 3-phosphate) by esterifying an acyl-group to the sn-2 position of the glycerol backbone. PA is then transferred to the inner mitochondrial membrane to continue cardiolipin synthesis. Fourth, magnesium-dependent phosphatidate cytidylyltransferase catalyzes the conversion of PA into CDP-diacylglycerol. Fifth, CDP-diacylglycerol--glycerol-3-phosphate 3-phosphatidyltransferase synthesizes phosphatidylglycerophosphate (PGP). Sixth, phosphatidylglycerophosphatase and protein-tyrosine phosphatase dephosphorylates PGP to form phosphatidylglycerol (PG). Last, cardiolipin synthase catalyzes the synthesis of cardiolipin by transferring a phosphatidyl group from a second CDP-diacylglycerol to PG. It requires a divalent metal cation cofactor.

Reactions among these elements:
1. Dihydroxyacetone phosphate + NADH => Glycerol 3-phosphate + NAD; catalysed by Glycerol-3-phosphate dehydrogenase [NAD(+)], cytoplasmic (GPD1)
2. CDP-DG(15:0/15:0) + Glycerol 3-phosphate => PGP(15:0/15:0) + Cytidine monophosphate; catalysed by CDP-diacylglycerol--glycerol-3-phosphate 3-phosphatidyltransferase, mitochondrial

Proteins:
Glycerol-3-phosphate dehydrogenase [NAD(+)], cytoplasmic (GPD1, P21695); 1-Acyl-sn-glycerol-3-phosphate acyltransferase epsilon (AGPAT5, Q9NUQ2); Phosphatidate cytidylyltransferase 2 (CDS2, O95674); CDP-diacylglycerol--glycerol-3-phosphate 3-phosphatidyltransferase, mitochondrial (PGS1, Q32NB8); Phosphatidylglycerophosphatase and protein-tyrosine phosphatase 1 (PTPMT1, Q8WUK0); Cardiolipin synthase (CRLS1, Q9UJA2); Glycerol-3-phosphate acyltransferase

Genes in the diagram:
GPAM

Metabolites:
CDP-DG(15:0/15:0); Coenzyme A; Cytidine monophosphate; Cytidine triphosphate; Dihydroxyacetone phosphate; Glycerol 3-phosphate; Hydrogen Ion; LysoPA(15:0/0:0); NAD; NADH; Oleoyl-CoA; PA(15:0/15:0); PG(16:0/16:0); PGP(15:0/15:0); Phosphate; Pyrophosphate; Tetradecanoyl-CoA ; Water

References:
PMID 16678169, PMID 21173190, PMID 22409430, PMID 16460752, PMID 24549054, PMID 7772607, PMID 14702039, PMID 17974005